A KEGG organism pathway
Organism: Streptomyces sp. Go-475 (Prokaryotes > Bacteria > Actinomycetota > Streptomyces)
Derived from the reference map by orthology, which does not show that the pathway is active here.
Only part of this genome's gene assignments is listed here.

Reaction sequence 1 (genes listed for only part of it):
(1) D-Glucose 1-phosphate => ADP-glucose. ATP + D-Glucose 1-phosphate <=> Diphosphate + ADP-glucose (R00948, EC 2.7.7.27). Catalysed by glucose-1-phosphate adenylyltransferase: glgC (C1703_35080).
(2) ADP-glucose => Amylose. Reaction R02421.
(3) Amylose => Starch. Reaction R02110.
(4) Starch => Maltodextrin. Reaction R11261.
(5) Maltodextrin <=> 1-alpha-D-[(1->4)-alpha-D-Glucosyl](n-1)-alpha-D-glucopyranoside (R01824, EC 5.4.99.15). Catalysed by (1->4)-alpha-D-glucan 1-alpha-D-glucosylmutase: treY (C1703_30920).
(6) 1-alpha-D-[(1->4)-alpha-D-Glucosyl](n-1)-alpha-D-glucopyranoside => alpha,alpha-Trehalose. 1-alpha-D-[(1->4)-alpha-D-Glucosyl](n-1)-alpha-D-glucopyranoside + H2O <=> alpha,alpha-Trehalose + Maltodextrin (R11256, EC 3.2.1.141). Catalysed by maltooligosyltrehalose trehalohydrolase: treZ (C1703_30890).

Further reactions:
* Starch => D-Glucose 1-phosphate. Starch + Orthophosphate <=> Amylose + D-Glucose 1-phosphate (R02111, EC 2.4.1.1). Catalysed by 4-alpha-glucanotransferase: malQ (C1703_13115).
* D-Glucose 1-phosphate <=> D-Glucose 6-phosphate (R08639, EC 5.4.2.2). Catalysed by phosphoglucomutase: pgm (C1703_00280).
* alpha,alpha-Trehalose => alpha,alpha'-Trehalose 6-phosphate. alpha,alpha-Trehalose + Protein N(pi)-phospho-L-histidine <=> alpha,alpha'-Trehalose 6-phosphate + Protein histidine (R02780, EC 2.7.1.201). Catalysed by sugar PTS system EIIA component: crr (C1703_05490).
* alpha-Maltose 1-phosphate => Amylose. alpha-Maltose 1-phosphate + Amylose(n) <=> Orthophosphate + Amylose(n+2) (R09994, EC 2.4.99.16). Catalysed by starch synthase (maltosyl-transferring): glgE1 (C1703_00805), glgE2 (C1703_27360).
* Cellulose => Cellobiose. Cellulose + H2O <=> Cellulose + Cellobiose (R02886, EC 3.2.1.91). Catalysed by cellulose 1,4-beta-cellobiosidase: cbhA2 (C1703_33240).
* Cellobiose => D-Glucose. Cellobiose + H2O <=> 2 D-Glucose (R00306, EC 3.2.1.21). Catalysed by beta-glucosidase: bglB3 (C1703_12320), C1703_14035.
* Cellulose => Cellodextrin. Cellulose + H2O <=> Cellulose + Cellodextrin (R11307, EC 3.2.1.4). Catalysed by endoglucanase: cel1 (C1703_37160).
* Cellodextrin => Cellobiose + D-Glucose. Cellodextrin + (n-2) H2O <=> (n-2) D-Glucose + Cellobiose (R02887, EC 3.2.1.21). Catalysed by beta-glucosidase: bglB3, C1703_14035.
* Cellodextrin <=> Cellobiose (R11308, EC 3.2.1.4, 3.2.1.91). Catalysed by endoglucanase: cel1; cellulose 1,4-beta-cellobiosidase: cbhA2.
* Maltose => Maltose 6'-phosphate. Protein N(pi)-phospho-L-histidine + Maltose <=> Protein histidine + Maltose 6'-phosphate (R04111, EC 2.7.1.208). Catalysed by sugar PTS system EIIA component: crr.
* Maltose => D-Glucose + Amylose. Amylose + n D-Glucose <=> n Maltose (R05196, EC 2.4.1.25). Catalysed by 4-alpha-glucanotransferase: malQ.
* Maltose => alpha-Maltose 1-phosphate. ATP + Maltose <=> ADP + alpha-Maltose 1-phosphate (R09945, EC 2.7.1.175). Catalysed by maltokinase: mak1 (C1703_00815).
* D-Fructose => D-Fructose 6-phosphate. ATP + D-Fructose <=> ADP + D-Fructose 6-phosphate (R00760, EC 2.7.1.4). Catalysed by fructokinase: kdgK1 (C1703_08850), kdgK2 (C1703_20840).
* beta-D-Glucoside => D-Glucose. beta-D-Glucoside + H2O <=> D-Glucose + ROH (R03527, EC 3.2.1.21). Catalysed by beta-glucosidase: bglB3, C1703_14035.

The pathway described above: Starch and sucrose metabolism - Streptomyces sp. Go-475
KEGG pathway stpg00500
Class: Metabolism > Carbohydrate metabolism
